D-Glutamine and D-glutamate metabolism in Paenibacillus chondroitinus
Subsystem of 59842.0 (lanl/friendlyNets), a genome-scale metabolic model of Paenibacillus chondroitinus. It holds 3 reactions and 5 genes.
The model file names no subsystems; reactions are grouped by the subsystem or pathway that their identifiers have in BiGG, VMH, KEGG or MetaCyc, so a group may be only a fragment of its pathway.

- UDP-MurNAc + ATP + L-Alanine => UDP-N-acetylmuramoyl-L-alanine + ADP + Phosphate + H+ in the cytosol. UDP-N-acetylmuramate:L-alanine ligase (ADP-forming) (EC 6.3.2.8), encoded by WP_127455298.1.
- ATP + D-Glutamate + UDP-N-acetylmuramoyl-L-alanine => ADP + Phosphate + H+ + UDP-N-acetylmuramoyl-L-alanyl-D-glutamate in the cytosol. UDP-N-acetylmuramoyl-L-alanine:D-glutamate ligase(ADP-forming) (EC 6.3.2.9), encoded by WP_127451974.1.
- L-Glutamate <=> D-Glutamate in the cytosol. glutamate racemase (EC 5.1.1.3), encoded by WP_127450127.1 or WP_127454694.1 or WP_127449201.1.

Genes: WP_127455298.1, WP_127451974.1, WP_127450127.1, WP_127454694.1, WP_127449201.1